SRR9275361.asm1 (Gibbons-Lab/2021_microbiome_course_data): Oxidative Phosphorylation
Organism: an organism or community that the file does not name
13 reactions and 18 genes.
The model file names no subsystems; reactions are grouped by the subsystem or pathway that their identifiers have in BiGG, VMH, KEGG or MetaCyc, so a group may be only a fragment of its pathway.

1. ATP synthase (four protons for one ATP) (periplasm), EC 3.6.3.14
   ADP [cytosol] + 4 H+ [periplasm] + Phosphate [cytosol] ⇌ ATP [cytosol] + H2O [cytosol] + 3 H+ [cytosol]
   Genes: (k141_59_83 and k141_59_84 and k141_59_85) or (k141_59_83 and k141_59_85 and k141_59_89) or (k141_59_83 and k141_59_84 and k141_59_85 and k141_59_89)
   MetaNetX MNXR96136

2. Calcium transport via ABC system, EC 3.6.3.8
   ATP [cytosol] + Calcium [extracellular space] + H2O [cytosol] → ADP [cytosol] + Calcium [cytosol] + H+ [cytosol] + Phosphate [cytosol]
   Genes: k141_35_6 or k141_46_54
   Rhea 18105, 18106; MetaNetX MNXR96434

3. Cytochrome oxidase bd (menaquinol-8: 2 protons) (periplasm)
   2 H+ [cytosol] + Menaquinol 8 [cytosol] + 0.5 O2 [cytosol] → H2O [cytosol] + 2 H+ [periplasm] + Menaquinone 8 [cytosol]
   Genes: k141_36_1 and k141_75_81
   MetaNetX MNXR97032

4. NADH dehydrogenase (ubiquinone-8 )
   H+ + Nicotinamide adenine dinucleotide - reduced + Ubiquinone-8 → Nicotinamide adenine dinucleotide + Ubiquinol-8  (cytosol)
   Genes: k141_21_6
   Rhea 29107, 29108; MetaNetX MNXR101872

5. NADPH Quinone Reductase (Ubiquinone-8)
   H+ + Nicotinamide adenine dinucleotide phosphate - reduced + Ubiquinone-8 → Nicotinamide adenine dinucleotide phosphate + Ubiquinol-8  (cytosol)
   Genes: k141_21_6
   Rhea 29111, 29112; MetaNetX MNXR101891

6. NAD transhydrogenase, EC 1.6.1.1, 1.6.1.2, 1.6.1.3
   Nicotinamide adenine dinucleotide + Nicotinamide adenine dinucleotide phosphate - reduced → Nicotinamide adenine dinucleotide - reduced + Nicotinamide adenine dinucleotide phosphate  (cytosol)
   Genes: k141_60_62 or (k141_60_62 and k141_60_64) or (k141_60_62 and k141_60_63 and k141_60_64)
   Rhea 11692, 11693; KEGG R00112; MetaNetX MNXR101898

7. Polyphosphate kinase
   ATP + Phosphate → ADP + Diphosphate  (cytosol)
   Genes: k141_20_8 or k141_37_22

8. Polyphosphate kinase
   ATP + Diphosphate → ADP + Inorganic triphosphate  (cytosol)
   Genes: k141_20_8 or k141_37_22

9. Succinate dehyrdogenase
   Flavin adenine dinucleotide reduced + Ubiquinone-8 → Flavin adenine dinucleotide oxidized + Ubiquinol-8  (cytosol)
   Genes: k141_35_111
   MetaNetX MNXR104630

10. Succinate dehydrogenase (irreversible)
   Ubiquinone-8 + Succinate → Fumarate + Ubiquinol-8  (cytosol)
   Genes: k141_35_111
   Rhea 29187, 29188; MetaNetX MNXR99641

11. Tetrathionate Dehydrogenase ubiquinone 8  periplasm
   Ubiquinol-8 [cytosol] + Tetrathionate [periplasm] → 2 H+ [periplasm] + Ubiquinone-8 [cytosol] + 2 Thiosulfate [periplasm]
   MetaNetX MNXR104781

12. NAD(P) transhydrogenase (periplasm), EC 1.6.1.1
   2 H+ [periplasm] + Nicotinamide adenine dinucleotide - reduced [cytosol] + Nicotinamide adenine dinucleotide phosphate [cytosol] → 2 H+ [cytosol] + Nicotinamide adenine dinucleotide [cytosol] + Nicotinamide adenine dinucleotide phosphate - reduced [cytosol]
   Genes: k141_60_62 and k141_60_64
   MetaNetX MNXR104805

13. Thioredoxin reductase (NADPH), EC 1.6.4.5, 1.8.1.9
   H+ + Nicotinamide adenine dinucleotide phosphate - reduced + Oxidized thioredoxin → Nicotinamide adenine dinucleotide phosphate + Reduced thioredoxin  (cytosol)
   Genes: k141_26_13 or k141_46_24 or k141_75_46 or (k141_46_24 and k141_75_46)
   KEGG R02016; MetaNetX MNXR104766

Genes: k141_59_83, k141_59_84, k141_59_85, k141_59_89, k141_35_6, k141_46_54, k141_36_1, k141_75_81, k141_21_6, k141_60_62, k141_60_64, k141_60_63, k141_20_8, k141_37_22, k141_35_111, k141_26_13, k141_46_24, k141_75_46